A KEGG organism pathway
Organism: Gemmobacter fulvus (Prokaryotes > Bacteria > Alphaproteobacteria > Gemmobacter) (part 8 of 9)
Genes are placed on KEGG's reference pathway by orthology. The organism may not use every step.

Further reactions:
  4-Hydroxybenzoyl-CoA <=> 4-Hydroxybenzoate. 4-Hydroxybenzoyl-CoA + H2O <=> 4-Hydroxybenzoate + CoA (R01301, EC 3.1.2.23). Catalysed by 4-hydroxybenzoyl-CoA thioesterase: KM031_16680.
  Phenylacetyl-CoA <=> Phenylacetic acid. Phenylacetyl-CoA + H2O <=> Phenylacetic acid + CoA (R09840, EC 3.1.2.-). Catalysed by acyl-CoA thioesterase: paaI (KM031_12555).
  3-Oxoadipyl-CoA <=> 3-Oxoadipate. Succinyl-CoA + 3-Oxoadipate <=> Succinate + 3-Oxoadipyl-CoA (R02990, EC 2.8.3.6). Catalysed by 3-oxoadipate CoA-transferase, alpha subunit: KM031_09805; 3-oxoadipate CoA-transferase, beta subunit: KM031_09800.
  3-Oxoadipate <=> 2-Maleylacetate. 3-Oxoadipate + NAD+ <=> 2-Maleylacetate + NADH + H+ (R02988, EC 1.3.1.32). Catalysed by maleylacetate reductase: KM031_19180.
  3-Oxoadipate <=> 2-Maleylacetate. 3-Oxoadipate + NADP+ <=> 2-Maleylacetate + NADPH + H+ (R02989, EC 1.3.1.32). Catalysed by maleylacetate reductase: KM031_19180.
  3,4-Dihydroxyphenylacetaldehyde <=> 3,4-Dihydroxyphenylacetate. 3,4-Dihydroxyphenylacetaldehyde + NAD+ + H2O <=> 3,4-Dihydroxyphenylacetate + NADH + H+ (R03300, EC 1.2.1.39). Catalysed by phenylacetaldehyde dehydrogenase: KM031_19190.
  L-Formylkynurenine <=> Formylanthranilate. L-Formylkynurenine + H2O <=> Formylanthranilate + L-Alanine (R03936, EC 3.7.1.3). Catalysed by kynureninase: kynU.
  Anthranilate <=> L-Kynurenine. L-Kynurenine + H2O <=> Anthranilate + L-Alanine (R00987, EC 3.7.1.3). Catalysed by kynureninase: kynU.
  3-Hydroxyanthranilate <=> Cinnavalininate. 2 3-Hydroxyanthranilate + 4 Oxygen <=> Cinnavalininate + 2 Superoxide + 2 Hydrogen peroxide + 2 H+ (R02670, EC 1.11.1.21, 1.11.1.6). Catalysed by catalase: KM031_14040, KM031_21050; catalase-peroxidase: katG.
  Nicotinate D-ribonucleotide <=> Nicotinate. Nicotinate D-ribonucleotide + Diphosphate + ADP + Orthophosphate <=> Nicotinate + 5-Phospho-alpha-D-ribose 1-diphosphate + ATP + H2O + H+ (R01724, EC 6.3.4.21). Catalysed by nicotinate phosphoribosyltransferase: pncB (KM031_08050).
  Nicotinate <=> Nicotinamide. Nicotinamide + H2O <=> Nicotinate + Ammonia (R01268, EC 3.5.1.19). Catalysed by nicotinamidase/pyrazinamidase: pncA (KM031_08055).
  Nicotinate D-ribonucleotide <=> Deamino-NAD+. Deamino-NAD+ + H2O <=> AMP + Nicotinate D-ribonucleotide (R03004, EC 3.6.1.22, 3.6.1.9). Catalysed by NAD+ diphosphatase: nudC (KM031_12730); nucleoside triphosphate diphosphatase: mazG.
  Nicotinate D-ribonucleotide <=> Nicotinate D-ribonucleoside. Nicotinate D-ribonucleotide + H2O <=> Nicotinate D-ribonucleoside + Orthophosphate (R03346, EC 3.1.3.5). Catalysed by 5'/3'-nucleotidase: surE; 5'-nucleotidase / UDP-sugar diphosphatase: KM031_03620.
  Nicotinate D-ribonucleoside <=> Nicotinate. Nicotinate D-ribonucleoside + Orthophosphate <=> Nicotinate + alpha-D-Ribose 1-phosphate + H+ (R02295, EC 2.4.2.1). Catalysed by purine-nucleoside phosphorylase: KM031_03780.
  NAD+ <=> NADP+. ATP + NAD+ <=> ADP + NADP+ (R00104, EC 2.7.1.23). Catalysed by NAD+ kinase: KM031_13765.
  NAD+ <=> NADP+. NADPH + NAD+ + H+ <=> NADP+ + NADH + H+ (R13176, EC 7.1.1.1). Catalysed by proton-translocating NAD(P)+ transhydrogenase subunit alpha: KM031_01730; proton-translocating NAD(P)+ transhydrogenase subunit beta: KM031_01725.
  dGDP <=> dGTP. dGTP + Pyruvate <=> dGDP + Phosphoenolpyruvate (R01858, EC 2.7.1.40). Catalysed by pyruvate kinase: pyk.
  dGDP <=> dGMP. ATP + dGMP <=> ADP + dGDP (R02090, EC 2.7.4.8). Catalysed by guanylate kinase: gmk.
  dCDP <=> dCMP. ATP + dCMP <=> ADP + dCDP (R01665, EC 2.7.4.25). Catalysed by CMP/dCMP kinase: KM031_13585.
  4-Methyl-2-oxopentanoate <=> L-Leucine. L-Leucine + H2O + NAD+ <=> 4-Methyl-2-oxopentanoate + Ammonia + NADH + H+ (R01088, EC 1.4.1.9). Catalysed by leucine dehydrogenase: KM031_10110.
  Links Enzyme N6-(lipoyl)lysine + 4-Methyl-2-oxopentanoate and [Dihydrolipoyllysine-residue (2-methylpropanoyl)transferase] S-(3-methylbutanoyl)dihydrolipoyllysine. 4-Methyl-2-oxopentanoate + Enzyme N6-(lipoyl)lysine <=> [Dihydrolipoyllysine-residue (2-methylpropanoyl)transferase] S-(3-methylbutanoyl)dihydrolipoyllysine + CO2 (R01702, EC 1.2.4.4). Catalysed by 2-oxoisovalerate dehydrogenase E1 component: KM031_12655.
  L-Alanine <=> Pyruvate. L-Alanine + NAD+ + H2O <=> Pyruvate + Ammonia + NADH + H+ (R00396, EC 1.4.1.1). Catalysed by alanine dehydrogenase: ald (KM031_12320).
  L-Alanine <=> D-Alanine (R00401, EC 5.1.1.1). Catalysed by alanine racemase: alr (KM031_00580).
  2,3-Dihydroxytoluene <=> 2-Hydroxy-6-keto-2,4-heptadienoate. 2,3-Dihydroxytoluene + Oxygen <=> 2-Hydroxy-6-keto-2,4-heptadienoate (R04089, EC 1.13.11.2). Catalysed by catechol 2,3-dioxygenase: KM031_03720.
  Formate <=> CO2. Formate + NAD+ <=> H+ + CO2 + NADH (R00519, EC 1.17.1.9). Catalysed by formate dehydrogenase major subunit: fdhF (KM031_06755); formate dehydrogenase iron-sulfur subunit: KM031_06760; formate dehydrogenase subunit delta: KM031_06745; formate dehydrogenase subunit gamma: KM031_06765.
  4-Guanidinobutanamide <=> 4-Guanidinobutanoate. 4-Guanidinobutanamide + H2O <=> 4-Guanidinobutanoate + Ammonia (R03180, EC 3.5.1.4). Catalysed by amidase: KM031_03935, KM031_19075, KM031_19225.
  4-Guanidinobutanoate <=> 4-Aminobutanoate. 4-Guanidinobutanoate + H2O <=> 4-Aminobutanoate + Urea (R01990, EC 3.5.3.7). Catalysed by guanidinobutyrase: speB (KM031_19900).
  D-Arginine <=> 5-Guanidino-2-oxopentanoate. D-Arginine + 2-Oxo acid <=> 5-Guanidino-2-oxopentanoate + D-Amino acid (R02924, EC 2.6.1.21). Catalysed by D-alanine transaminase: KM031_11825.
  L-Arginine <=> 5-Guanidino-2-oxopentanoate. L-Arginine + Pyruvate <=> 5-Guanidino-2-oxopentanoate + L-Alanine (R08197, EC 2.6.1.84). Catalysed by arginine:pyruvate transaminase: KM031_13540.
  Indole <=> L-Tryptophan. L-Serine + Indole <=> L-Tryptophan + H2O (R00674, EC 4.2.1.20). Catalysed by tryptophan synthase alpha chain: trpA; tryptophan synthase beta chain: trpB.
  3-Dehydroshikimate <=> Shikimate. Shikimate + NAD+ <=> 3-Dehydroshikimate + NADH + H+ (R06847, EC 1.1.1.24). Catalysed by quinate/shikimate dehydrogenase (NAD+): KM031_17340.
  Pyridoxal phosphate <=> Pyridoxamine phosphate. Pyridoxamine phosphate + H2O + Oxygen <=> Pyridoxal phosphate + Ammonia + Hydrogen peroxide (R00277, EC 1.4.3.5). Catalysed by pyridoxamine 5'-phosphate oxidase: pdxH.
  D-Gluconic acid <=> 6-Phospho-D-gluconate. ATP + D-Gluconic acid <=> ADP + 6-Phospho-D-gluconate (R01737, EC 2.7.1.12). Catalysed by gluconokinase: KM031_04545.
  2-Dehydro-3-deoxy-D-gluconate <=> (4S)-4,6-Dihydroxy-2,5-dioxohexanoate. 2-Dehydro-3-deoxy-D-gluconate + NAD+ <=> (4S)-4,6-Dihydroxy-2,5-dioxohexanoate + NADH + H+ (R01542, EC 1.1.1.127). Catalysed by 2-dehydro-3-deoxy-D-gluconate 5-dehydrogenase: kduD (KM031_18280).
  O-Phospho-L-serine <=> L-Cysteine. O-Phospho-L-serine + Hydrogen sulfide <=> L-Cysteine + Orthophosphate (R07274, EC 2.5.1.47). Catalysed by cysteine synthase: KM031_15385.
  Tryptamine <=> Indole-3-acetaldehyde. Tryptamine + H2O + Oxygen <=> Indole-3-acetaldehyde + Ammonia + Hydrogen peroxide (R02173, EC 1.4.3.4). Catalysed by monoamine oxidase: KM031_06290.
  Thymine <=> Thymidine. Thymidine + Orthophosphate <=> Thymine + 2-Deoxy-D-ribose 1-phosphate (R01570, EC 2.4.2.4). Catalysed by thymidine phosphorylase: KM031_13790.
  Thymidine <=> dTMP. ATP + Thymidine <=> ADP + dTMP (R01567, EC 2.7.1.21). Catalysed by thymidine kinase: KM031_13835.
  dTTP <=> dTMP. dTTP + H2O <=> dTMP + Diphosphate (R11323, EC 3.6.1.9, 3.6.1.-). Catalysed by nucleoside triphosphate diphosphatase: mazG; nucleoside triphosphate pyrophosphatase: KM031_09260, maf.
  Thymidine <=> dTMP. dTMP + H2O <=> Thymidine + Orthophosphate (R01569, EC 3.1.3.5, 3.1.3.89). Catalysed by 5'/3'-nucleotidase: surE; 5'-nucleotidase: KM031_09395; 5'-nucleotidase / UDP-sugar diphosphatase: KM031_03620.
  7,8-Diaminononanoate <=> 8-Amino-7-(carboxyamino)nonanoate. 7,8-Diaminononanoate + CO2 <=> 8-Amino-7-(carboxyamino)nonanoate (R12933, EC 6.3.3.3). Catalysed by dethiobiotin synthetase: bioD.
  3-Hydroxypimeloyl-CoA <=> 3-Oxopimeloyl-CoA. 3-Hydroxypimeloyl-CoA + NAD+ <=> 3-Oxopimeloyl-CoA + NADH + H+ (R05305, EC 1.1.1.35). Catalysed by 3-hydroxyacyl-CoA dehydrogenase / enoyl-CoA hydratase / 3-hydroxybutyryl-CoA epimerase: KM031_03845; 3-hydroxyacyl-CoA dehydrogenase: KM031_12595, KM031_15845.
  Biotin <=> Biotinyl-5'-AMP. ATP + Biotin <=> Diphosphate + Biotinyl-5'-AMP (R01074, EC 6.3.4.15). Catalysed by BirA family transcriptional regulator, biotin operon repressor / biotin---[acetyl-CoA-carboxylase] ligase: KM031_02950.
  Biotinyl-5'-AMP <=> Holo-[carboxylase]. Biotinyl-5'-AMP + Apo-[carboxylase] <=> AMP + Holo-[carboxylase] (R05145, EC 6.3.4.15). Catalysed by BirA family transcriptional regulator, biotin operon repressor / biotin---[acetyl-CoA-carboxylase] ligase: KM031_02950.
  (S)-Allantoin <=> (R)(-)-Allantoin (R03925, EC 5.1.99.3). Catalysed by allantoin racemase: KM031_19795.
  (S)-Ureidoglycine <=> (S)-Ureidoglycolate. (S)-Ureidoglycine + H2O <=> (S)-Ureidoglycolate + Ammonia (R05554, EC 3.5.3.26). Catalysed by (S)-ureidoglycine aminohydrolase: KM031_13245.
  (S)-Ureidoglycolate <=> Urea. (S)-Ureidoglycolate <=> Glyoxylate + Urea (R00776, EC 4.3.2.3). Catalysed by ureidoglycolate lyase: KM031_13250.
  Urea <=> HCO3-. Urea + 2 H2O <=> HCO3- + 2 Ammonia (R13420, EC 3.5.1.5). Catalysed by urease subunit alpha: ureC (KM031_09050); urease subunit beta: KM031_09055; urease subunit gamma: KM031_09065.
  HCO3- <=> CO2. HCO3- + H+ <=> CO2 + H2O (R10092, EC 4.2.1.1). Catalysed by carbonic anhydrase: KM031_11180; carbonic anhydrase: KM031_00495.
  Maltose <=> D-Glucose. Maltose + H2O <=> 2 D-Glucose (R00028, EC 3.2.1.20). Catalysed by alpha-glucosidase: KM031_00340, KM031_08080.
  Tetrahydrobiopterin <=> 4a-Hydroxytetrahydrobiopterin. L-Phenylalanine + Tetrahydrobiopterin + Oxygen <=> L-Tyrosine + 4a-Hydroxytetrahydrobiopterin (R07211, EC 1.14.16.1). Catalysed by phenylalanine-4-hydroxylase: phhA.
  4a-Hydroxytetrahydrobiopterin <=> Dihydrobiopterin. 4a-Hydroxytetrahydrobiopterin <=> Dihydrobiopterin + H2O (R04734, EC 4.2.1.96). Catalysed by 4a-hydroxytetrahydrobiopterin dehydratase: KM031_06865, KM031_17730.
  L-Ornithine <=> L-Proline. L-Ornithine <=> L-Proline + Ammonia (R00671, EC 4.3.1.12). Catalysed by ornithine cyclodeaminase: KM031_16125.
  Naringenin <=> Naringenin 7-O-beta-D-glucoside. Naringenin 7-O-beta-D-glucoside + H2O <=> Naringenin + beta-D-Glucose (R13081, EC 3.2.1.21). Catalysed by beta-glucosidase: KM031_00315.
  Tyramine <=> 4-Hydroxyphenylacetaldehyde. Tyramine + H2O + Oxygen <=> 4-Hydroxyphenylacetaldehyde + Ammonia + Hydrogen peroxide (R02382, EC 1.4.3.21, 1.4.3.4, 1.4.3.-). Catalysed by monoamine oxidase: KM031_06290; primary-amine oxidase: KM031_20730; tyramine oxidase subunit B: KM031_19280.
  1,3-Diaminopropane <=> 3-Aminopropanal. 1,3-Diaminopropane + Oxygen + H2O <=> 3-Aminopropanal + Ammonia + Hydrogen peroxide (R03139, EC 1.4.3.21). Catalysed by primary-amine oxidase: KM031_20730.
  (S)-4-Hydroxymandelonitrile <=> Dhurrin. Dhurrin + H2O <=> (S)-4-Hydroxymandelonitrile + beta-D-Glucose (R10035, EC 3.2.1.21). Catalysed by beta-glucosidase: KM031_00315.
  Reduced FMN <=> FMN. Reduced FMN + NADP+ <=> FMN + NADPH + H+ (R05706, EC 1.5.1.38). Catalysed by FMN reductase: KM031_07435.
  Reduced FMN <=> Dimethylbenzimidazole. Reduced FMN + Oxygen <=> Dimethylbenzimidazole + D-Erythrose 4-phosphate + H2O (R09083, EC 1.13.11.79). Catalysed by 5,6-dimethylbenzimidazole synthase: bluB (KM031_06480).
  2-Hydroxyhepta-2,4-dienedioate <=> 2,4-Dihydroxyhept-2-enedioate. 2-Hydroxyhepta-2,4-dienedioate + H2O <=> 2,4-Dihydroxyhept-2-enedioate (R06897, EC 4.2.1.-). Catalysed by 2-oxo-hept-3-ene-1,7-dioate hydratase: hpaH (KM031_16840).
  2-Oxohept-3-enedioate <=> 2,4-Dihydroxyhept-2-enedioate. 2-Oxohept-3-enedioate + H2O <=> 2,4-Dihydroxyhept-2-enedioate (R04132, EC 4.2.1.-). Catalysed by 2-oxo-hept-3-ene-1,7-dioate hydratase: hpaH.
  Methylamine <=> Formaldehyde. Methylamine + H2O + 2 Amicyanin <=> Formaldehyde + Ammonia + 2 Reduced amicyanin + 2 H+ (R00606, EC 1.4.9.1). Catalysed by quinohemoprotein amine dehydrogenase: peaA (KM031_08500).
  Formaldehyde <=> S-(Hydroxymethyl)glutathione. Glutathione + Formaldehyde <=> S-(Hydroxymethyl)glutathione (R06982, EC 4.4.1.22). Catalysed by S-(hydroxymethyl)glutathione synthase: gfa (KM031_18915).
  S-(Hydroxymethyl)glutathione <=> S-Formylglutathione. S-(Hydroxymethyl)glutathione + NAD+ <=> S-Formylglutathione + NADH + H+ (R06983, EC 1.1.1.284). Catalysed by S-(hydroxymethyl)glutathione dehydrogenase / alcohol dehydrogenase: KM031_07070, KM031_18910.
  S-Formylglutathione <=> Formate. S-Formylglutathione + H2O <=> Formate + Glutathione (R00527, EC 3.1.2.12). Catalysed by S-formylglutathione hydrolase: fghA (KM031_07120).
  Methylamine <=> N-Methyl-L-glutamate. Methylamine + L-Glutamate <=> Ammonia + N-Methyl-L-glutamate (R01586, EC 2.1.1.21). Catalysed by methylamine---glutamate N-methyltransferase subunit A: KM031_03455; methylamine---glutamate N-methyltransferase subunit B: KM031_03460; methylamine---glutamate N-methyltransferase subunit C: KM031_03465.
  N-Methyl-L-glutamate <=> Formaldehyde. N-Methyl-L-glutamate + Acceptor + H2O <=> L-Glutamate + Formaldehyde + Reduced acceptor (R00609, EC 1.5.99.5). Catalysed by methylglutamate dehydrogenase subunit A: KM031_03370, KM031_04645; methylglutamate dehydrogenase subunit B: KM031_03375, KM031_04640; methylglutamate dehydrogenase subunit C: KM031_03380, KM031_04635; methylglutamate dehydrogenase subunit D: KM031_03385, KM031_04630.
  Dimethylamine <=> Methylamine. Dimethylamine + H2O + Electron-transferring flavoprotein <=> Methylamine + Formaldehyde + Reduced electron-transferring flavoprotein (R01588, EC 1.5.8.1). Catalysed by dimethylamine/trimethylamine dehydrogenase: KM031_01850, KM031_19465.
  Trimethylamine <=> Dimethylamine. Trimethylamine + H2O + Electron-transferring flavoprotein <=> Dimethylamine + Formaldehyde + Reduced electron-transferring flavoprotein (R02511, EC 1.5.8.2). Catalysed by dimethylamine/trimethylamine dehydrogenase: KM031_01850, KM031_19465.
  Trimethylamine N-oxide <=> Dimethylamine. Trimethylamine N-oxide <=> Dimethylamine + Formaldehyde (R02512, EC 4.1.2.32). Catalysed by trimethylamine-oxide aldolase: KM031_03360.
  Trimethylamine <=> Trimethylamine N-oxide. Trimethylamine + NADPH + H+ + Oxygen <=> Trimethylamine N-oxide + NADP+ + H2O (R05623, EC 1.14.13.148). Catalysed by trimethylamine monooxygenase: KM031_03475.
  D-Galacturonate <=> D-Galactaro-1,5-lactone. D-Galacturonate + NAD+ <=> D-Galactaro-1,5-lactone + NADH + H+ (R10841, EC 1.1.1.203). Catalysed by uronate dehydrogenase: KM031_16505.
  Molybdoenzyme molybdenum cofactor <=> Guanylyl molybdenum cofactor. Molybdoenzyme molybdenum cofactor + GTP <=> Guanylyl molybdenum cofactor + Diphosphate (R11581, EC 2.7.7.77). Catalysed by molybdenum cofactor guanylyltransferase: mobA (KM031_06610).
  Dopamine <=> 3,4-Dihydroxyphenylacetaldehyde. Dopamine + H2O + Oxygen <=> 3,4-Dihydroxyphenylacetaldehyde + Ammonia + Hydrogen peroxide (R04300, EC 1.4.3.21, 1.4.3.4, 1.4.3.-). Catalysed by monoamine oxidase: KM031_06290; primary-amine oxidase: KM031_20730; tyramine oxidase subunit B: KM031_19280.
  3-Methoxytyramine <=> 3-Methoxy-4-hydroxyphenylacetaldehyde. 3-Methoxytyramine + H2O + Oxygen <=> 3-Methoxy-4-hydroxyphenylacetaldehyde + Hydrogen peroxide + Ammonia (R04890, EC 1.4.3.4). Catalysed by monoamine oxidase: KM031_06290.
  5-Oxoproline <=> L-Glutamate. ATP + 5-Oxoproline + 2 H2O <=> ADP + Orthophosphate + L-Glutamate (R00251, EC 3.5.2.9). Catalysed by 5-oxoprolinase (ATP-hydrolysing) subunit A: KM031_18615.
  Propanoate <=> Propanoyl-CoA. ATP + Propanoate + CoA <=> AMP + Diphosphate + Propanoyl-CoA (R00925, EC 6.2.1.1, 6.2.1.17). Catalysed by acetyl-CoA synthetase: KM031_00425, acs; propionyl-CoA synthetase: KM031_13770.
  Propanoate <=> Propanoyl-CoA. Acetyl-CoA + Propanoate <=> Acetate + Propanoyl-CoA (R00928, EC 2.8.3.1). Catalysed by propionate CoA-transferase: KM031_08280.
  Propanoate <=> Propanoyl phosphate. ATP + Propanoate <=> ADP + Propanoyl phosphate (R01353, EC 2.7.2.1). Catalysed by acetate kinase: KM031_21405.
  D-Tagatose 6-phosphate <=> D-Tagatose 1,6-bisphosphate. D-Tagatose 6-phosphate + ATP <=> D-Tagatose 1,6-bisphosphate + ADP (R03236, EC 2.7.1.11). Catalysed by 6-phosphofructokinase 2: KM031_05995.
  D-Tagatose 6-phosphate <=> D-Tagatose 1,6-bisphosphate. CTP + D-Tagatose 6-phosphate <=> CDP + D-Tagatose 1,6-bisphosphate (R03237, EC 2.7.1.11). Catalysed by 6-phosphofructokinase 2: KM031_05995.
  D-Tagatose 6-phosphate <=> D-Tagatose 1,6-bisphosphate. UTP + D-Tagatose 6-phosphate <=> UDP + D-Tagatose 1,6-bisphosphate (R03238, EC 2.7.1.11). Catalysed by 6-phosphofructokinase 2: KM031_05995.
  D-Tagatose 6-phosphate <=> D-Tagatose 1,6-bisphosphate. ITP + D-Tagatose 6-phosphate <=> IDP + D-Tagatose 1,6-bisphosphate (R03239, EC 2.7.1.11). Catalysed by 6-phosphofructokinase 2: KM031_05995.
  myo-Inositol 4-phosphate <=> myo-Inositol. myo-Inositol 4-phosphate + H2O <=> myo-Inositol + Orthophosphate (R01186, EC 3.1.3.25). Catalysed by myo-inositol-1(or 4)-monophosphatase: KM031_11300, KM031_14770.
  4-Aminobutyraldehyde <=> 4-Aminobutanoate. 4-Aminobutyraldehyde + NADP+ + H2O <=> 4-Aminobutanoate + NADPH + H+ (R01986, EC 1.2.1.3). Catalysed by aldehyde dehydrogenase (NAD+): KM031_00525, KM031_08235, KM031_13045, KM031_13850, KM031_19360.
  4-Aminobutyraldehyde <=> 4-Aminobutanoate. 4-Aminobutyraldehyde + NAD+ + H2O <=> 4-Aminobutanoate + NADH + H+ (R02549, EC 1.2.1.3). Catalysed by aldehyde dehydrogenase (NAD+): KM031_00525, KM031_08235, KM031_13045, KM031_13850, KM031_19360.
  N-Methylputrescine <=> 1-Methylpyrrolinium. N-Methylputrescine + Oxygen + H+ <=> 1-Methylpyrrolinium + Hydrogen peroxide + Ammonia (R04027, EC 1.4.3.21). Catalysed by primary-amine oxidase: KM031_20730.
  Carboxyspermidine <=> Spermidine. Carboxyspermidine <=> Spermidine + CO2 (R09081, EC 4.1.1.96). Catalysed by carboxynorspermidine decarboxylase: KM031_09665.
  L-Noradrenaline <=> 3,4-Dihydroxymandelaldehyde. L-Noradrenaline + H2O + Oxygen <=> 3,4-Dihydroxymandelaldehyde + Ammonia + Hydrogen peroxide (R02532, EC 1.4.3.4). Catalysed by monoamine oxidase: KM031_06290.
  3,4-Dihydroxymandelaldehyde <=> L-Adrenaline. L-Adrenaline + H2O + Oxygen <=> 3,4-Dihydroxymandelaldehyde + Methylamine + Hydrogen peroxide (R02919, EC 1.4.3.4). Catalysed by monoamine oxidase: KM031_06290.
  L-Metanephrine <=> 3-Methoxy-4-hydroxyphenylglycolaldehyde. L-Metanephrine + H2O + Oxygen <=> 3-Methoxy-4-hydroxyphenylglycolaldehyde + Hydrogen peroxide + Methylamine (R04894, EC 1.4.3.4). Catalysed by monoamine oxidase: KM031_06290.
  3,4-Dihydroxymandelaldehyde <=> 3,4-Dihydroxyphenylethyleneglycol. 3,4-Dihydroxyphenylethyleneglycol + NAD+ <=> 3,4-Dihydroxymandelaldehyde + NADH + H+ (R04880, EC 1.1.1.1). Catalysed by S-(hydroxymethyl)glutathione dehydrogenase / alcohol dehydrogenase: KM031_07070, KM031_18910; alcohol dehydrogenase, propanol-preferring: KM031_18330.
  L-Normetanephrine <=> 3-Methoxy-4-hydroxyphenylglycolaldehyde. L-Normetanephrine + H2O + Oxygen <=> 3-Methoxy-4-hydroxyphenylglycolaldehyde + Ammonia + Hydrogen peroxide (R04893, EC 1.4.3.4). Catalysed by monoamine oxidase: KM031_06290.
  Creatine <=> Sarcosine. Creatine + H2O <=> Sarcosine + Urea (R01566, EC 3.5.3.3). Catalysed by creatinase: KM031_06700.
  N-Methylhydantoin <=> N-Carbamoylsarcosine. ATP + N-Methylhydantoin + 2 H2O <=> ADP + Orthophosphate + N-Carbamoylsarcosine (R03187, EC 3.5.2.14). Catalysed by N-methylhydantoinase A: KM031_07520, KM031_10910; N-methylhydantoinase B: KM031_07525, KM031_10905.
  L-Glutamate 5-semialdehyde <=> L-Glutamate. L-Glutamate 5-semialdehyde + NAD+ + H2O <=> L-Glutamate + NADH + H+ (R00245, EC 1.2.1.88). Catalysed by RHH-type transcriptional regulator, proline utilization regulon repressor / proline dehydrogenase / delta 1-pyrroline-5-carboxylate dehydrogenase: putA.
  3'-Phosphoadenylyl sulfate <=> Adenylyl sulfate. 3'-Phosphoadenylyl sulfate + H2O <=> Adenylyl sulfate + Orthophosphate (R00508, EC 3.1.3.7). Catalysed by 3'(2'), 5'-bisphosphate nucleotidase: cysQ (KM031_10585).
  Galactitol <=> D-Tagatose. Galactitol + NAD+ <=> D-Tagatose + NADH + H+ (R02928, EC 1.1.1.16). Catalysed by galactitol 2-dehydrogenase / sorbitol dehydrogenase: KM031_00590.
  D-Galactose <=> D-Galactono-1,4-lactone. D-Galactose + NAD+ <=> D-Galactono-1,4-lactone + NADH + H+ (R01094, EC 1.1.1.48). Catalysed by galactose dehydrogenase: KM031_14700.
  D-Galactose <=> D-Galactono-1,4-lactone. D-Galactose + NADP+ <=> D-Galactono-1,4-lactone + NADPH + H+ (R01097, EC 1.1.1.120, 1.1.1.48). Catalysed by galactose dehydrogenase: KM031_14700.
  UDP-L-arabinose <=> UDP-L-arabinofuranose (R09009, EC 5.4.99.9). Catalysed by UDP-galactopyranose mutase: glf.
  sn-Glycerol 3-phosphate <=> Glycerone phosphate. sn-Glycerol 3-phosphate + NAD+ <=> Glycerone phosphate + NADH + H+ (R00842, EC 1.1.1.94). Catalysed by glycerol-3-phosphate dehydrogenase (NAD(P)+): KM031_09425.
  sn-Glycerol 3-phosphate <=> Glycerone phosphate. sn-Glycerol 3-phosphate + NADP+ <=> Glycerone phosphate + NADPH + H+ (R00844, EC 1.1.1.94). Catalysed by glycerol-3-phosphate dehydrogenase (NAD(P)+): KM031_09425.
  sn-Glycerol 3-phosphate <=> Glycerol. ATP + Glycerol <=> ADP + sn-Glycerol 3-phosphate (R00847, EC 2.7.1.30). Catalysed by glycerol kinase: glpK (KM031_13030).
  sn-Glycerol 3-phosphate <=> Glycerone phosphate. sn-Glycerol 3-phosphate + FAD <=> Glycerone phosphate + FADH2 (R00848, EC 1.1.5.3). Catalysed by glycerol-3-phosphate dehydrogenase: glpD (KM031_12995).
  sn-Glycerol 3-phosphate <=> 1-Acyl-sn-glycerol 3-phosphate. Acyl phosphate + sn-Glycerol 3-phosphate <=> 1-Acyl-sn-glycerol 3-phosphate + Orthophosphate (R12241, EC 2.3.1.275). Catalysed by acyl phosphate:glycerol-3-phosphate acyltransferase: plsY (KM031_06200).
  1,2-Diacyl-sn-glycerol <=> Phosphatidate. ATP + 1,2-Diacyl-sn-glycerol <=> ADP + Phosphatidate (R02240, EC 2.7.1.107). Catalysed by diacylglycerol kinase (ATP): KM031_03235.
  N-Acetyl-D-glucosamine 6-phosphate <=> D-Glucosamine 6-phosphate. N-Acetyl-D-glucosamine 6-phosphate + H2O <=> D-Glucosamine 6-phosphate + Acetate (R02059, EC 3.5.1.25). Catalysed by N-acetylglucosamine-6-phosphate deacetylase: nagA (KM031_09190).
  N-Acetyl-D-glucosamine 6-phosphate <=> N-Acetylmuramic acid 6-phosphate. (R)-Lactate + N-Acetyl-D-glucosamine 6-phosphate <=> N-Acetylmuramic acid 6-phosphate + H2O (R08555, EC 4.2.1.126). Catalysed by N-acetylmuramic acid 6-phosphate etherase: KM031_09170.
  5-Dehydro-4-deoxy-D-glucuronate <=> (4S)-4,6-Dihydroxy-2,5-dioxohexanoate (R04383, EC 5.3.1.17). Catalysed by 4-deoxy-L-threo-5-hexosulose-uronate ketol-isomerase: kduI (KM031_18250).
  CDP-diacylglycerol <=> Phosphatidylglycerophosphate. CDP-diacylglycerol + sn-Glycerol 3-phosphate <=> CMP + Phosphatidylglycerophosphate (R01801, EC 2.7.8.5). Catalysed by CDP-diacylglycerol---glycerol-3-phosphate 3-phosphatidyltransferase: pgsA (KM031_06735).
  Phosphatidylglycerophosphate <=> Phosphatidylglycerol. Phosphatidylglycerophosphate + H2O <=> Phosphatidylglycerol + Orthophosphate (R02029, EC 3.1.3.27). Catalysed by phosphatidylglycerophosphatase A: KM031_00810.
  Cardiolipin <=> Phosphatidylglycerol. Phosphatidylglycerol + Phosphatidylethanolamine <=> Cardiolipin + Ethanolamine (R11062, EC 2.7.8.-). Catalysed by cardiolipin synthase C: KM031_18595.
  D-Glucose 6-phosphate <=> D-Glucose. ATP + D-Glucose <=> ADP + D-Glucose 6-phosphate (R00299, EC 2.7.1.2). Catalysed by glucokinase: KM031_00310.
  D-Glucose 6-phosphate <=> D-Fructose 6-phosphate (R00771, EC 5.3.1.9). Catalysed by glucose-6-phosphate isomerase: pgi.
  D-Ornithine <=> 5-Amino-2-oxopentanoic acid. D-Ornithine + 2-Oxo acid <=> 5-Amino-2-oxopentanoic acid + D-Amino acid (R02459, EC 2.6.1.21). Catalysed by D-alanine transaminase: KM031_11825.
  Glutathione <=> Cys-Gly. Glutathione + H2O <=> Cys-Gly + L-Glutamate (R00494, EC 3.4.19.13). Catalysed by gamma-glutamyltranspeptidase / glutathione hydrolase: KM031_08440.
  Cys-Gly <=> Glycine + L-Cysteine. Cys-Gly + H2O <=> L-Cysteine + Glycine (R00899, EC 3.4.11.1, 3.4.11.2). Catalysed by leucyl aminopeptidase: KM031_00185, KM031_11190; aminopeptidase N: pepN (KM031_02755).
  Glutathione <=> (5-L-Glutamyl)-L-amino acid. Glutathione + L-Amino acid <=> Cys-Gly + (5-L-Glutamyl)-L-amino acid (R01262, EC 2.3.2.2). Catalysed by gamma-glutamyltranspeptidase / glutathione hydrolase: KM031_08440.
  Glutathione <=> R-S-Glutathione. RX + Glutathione <=> Halide + R-S-Glutathione (R03522, EC 2.5.1.18). Catalysed by glutathione S-transferase: KM031_03060, KM031_03665, KM031_03830, KM031_06860, KM031_10705, KM031_15100, gstA (KM031_16165).
  R-S-Glutathione <=> R-S-Cysteinylglycine. R-S-Glutathione + H2O <=> R-S-Cysteinylglycine + L-Glutamate (R03916, EC 2.3.2.2). Catalysed by gamma-glutamyltranspeptidase / glutathione hydrolase: KM031_08440.
  R-S-Cysteinylglycine <=> S-Substituted L-cysteine. R-S-Cysteinylglycine + H2O <=> S-Substituted L-cysteine + Glycine (R04951, EC 3.4.11.1, 3.4.11.2). Catalysed by leucyl aminopeptidase: KM031_00185, KM031_11190; aminopeptidase N: pepN.
  Glutathione disulfide <=> Glutathione. 2 Glutathione + NADP+ <=> Glutathione disulfide + NADPH + H+ (R00115, EC 1.8.1.7). Catalysed by glutathione reductase (NADPH): gor (KM031_04015).
  Glutathione <=> 5-Oxoproline + Cys-Gly. Glutathione <=> Cys-Gly + 5-Oxoproline (R11861, EC 4.3.2.7). Catalysed by glutathione-specific gamma-glutamylcyclotransferase: KM031_14200.
  Glutathione disulfide <=> Glutathione. Hydrogen peroxide + 2 Glutathione <=> Glutathione disulfide + 2 H2O (R00274, EC 1.11.1.9). Catalysed by glutathione peroxidase: KM031_03960.
  Glutathione disulfide <=> Glutathione. 2 Glutathione + ROOH <=> Glutathione disulfide + H2O + ROH (R12578, EC 1.11.1.27). Catalysed by glutaredoxin/glutathione-dependent peroxiredoxin: KM031_06875.
  L-Fuculose 1-phosphate <=> Glycerone phosphate. L-Fuculose 1-phosphate <=> Glycerone phosphate + (S)-Lactaldehyde (R02262, EC 4.1.2.17). Catalysed by L-fuculose-phosphate aldolase: KM031_18505.
  L-Fucose <=> L-Fucono-1,5-lactone. L-Fucose + NAD+ <=> L-Fucono-1,5-lactone + NADH + H+ (R08926, EC 1.1.1.122). Catalysed by D-threo-aldose 1-dehydrogenase: KM031_08260.
  Peptide <=> L-Proline. Peptide + H2O <=> L-Proline + Peptide (R00135, EC 3.4.11.5). Catalysed by proline iminopeptidase: pip (KM031_08690).
  (R)-Malate <=> Pyruvate. (R)-Malate + NAD+ <=> Pyruvate + CO2 + NADH + H+ (R00215, EC 1.1.1.83). Catalysed by tartrate dehydrogenase/decarboxylase / D-malate dehydrogenase: KM031_19540.
  4-Hydroxy-2-oxoglutarate <=> Glyoxylate. 4-Hydroxy-2-oxoglutarate <=> Pyruvate + Glyoxylate (R00470, EC 4.1.3.42). Catalysed by 2-dehydro-3-deoxyphosphogluconate aldolase / (4S)-4-hydroxy-2-oxoglutarate aldolase: eda.
  L-Asparagine <=> L-Aspartate. L-Asparagine + H2O <=> L-Aspartate + Ammonia (R00485, EC 3.5.1.1). Catalysed by L-asparaginase: KM031_05895.
  L-Asparagine <=> L-Aspartate. ATP + L-Aspartate + L-Glutamine + H2O <=> AMP + Diphosphate + L-Asparagine + L-Glutamate (R00578, EC 6.3.5.4). Catalysed by asparagine synthase (glutamine-hydrolysing): asnB (KM031_18105).
  ITP <=> IMP. ITP + H2O <=> IMP + Diphosphate (R00720, EC 3.6.1.66). Catalysed by XTP/dITP diphosphohydrolase: rdgB; nucleoside triphosphate diphosphatase: mazG.
  ITP <=> IDP. ATP + IDP <=> ADP + ITP (R00722, EC 2.7.4.6). Catalysed by nucleoside-diphosphate kinase: ndk.
  Ethanol <=> Acetaldehyde. Ethanol + NADP+ <=> Acetaldehyde + NADPH + H+ (R00746, EC 1.1.1.2). Catalysed by alcohol dehydrogenase (NADP+): KM031_17715.
  Ethanol <=> Acetaldehyde. Ethanol + NAD+ <=> Acetaldehyde + NADH + H+ (R00754, EC 1.1.1.1). Catalysed by S-(hydroxymethyl)glutathione dehydrogenase / alcohol dehydrogenase: KM031_07070, KM031_18910; alcohol dehydrogenase, propanol-preferring: KM031_18330; alcohol / (R,R)-butanediol / aldehyde dehydrogenase: KM031_18845.
  Mannitol <=> D-Fructose. Mannitol + NAD+ <=> D-Fructose + NADH + H+ (R00868, EC 1.1.1.67). Catalysed by mannitol 2-dehydrogenase: KM031_00585.
  D-Sorbitol <=> D-Fructose. D-Sorbitol + NAD+ <=> D-Fructose + NADH + H+ (R00875, EC 1.1.1.14, 1.1.1.-). Catalysed by L-iditol 2-dehydrogenase: KM031_13075; galactitol 2-dehydrogenase / sorbitol dehydrogenase: KM031_00590.
  D-Ribose <=> D-Ribose 5-phosphate. ATP + D-Ribose <=> ADP + D-Ribose 5-phosphate (R01051, EC 2.7.1.15). Catalysed by ribokinase: KM031_09340, KM031_10260.
  Butanoylphosphate <=> Butanoyl-CoA. Butanoyl-CoA + Orthophosphate <=> CoA + Butanoylphosphate (R01174, EC 2.3.1.19). Catalysed by phosphate butyryltransferase: KM031_07470.
  O-Acetyl-L-homoserine <=> L-Homocysteine. O-Acetyl-L-homoserine + Hydrogen sulfide <=> L-Homocysteine + Acetate (R01287, EC 2.5.1.49). Catalysed by O-acetylhomoserine (thiol)-lyase: KM031_05030.
  Acyl-[acyl-carrier protein] <=> trans-2,3-Dehydroacyl-[acyl-carrier protein]. Acyl-[acyl-carrier protein] + NADP+ <=> trans-2,3-Dehydroacyl-[acyl-carrier protein] + NADPH + H+ (R01404, EC 1.3.1.10). Catalysed by enoyl-[acyl-carrier protein] reductase I: KM031_04255, fabI.
  D-Xylose <=> D-Xylulose (R01432, EC 5.3.1.5). Catalysed by xylose isomerase: xylA.
  Cob(I)alamin <=> Cobamide coenzyme. ATP + Cob(I)alamin <=> Triphosphate + Cobamide coenzyme (R01492, EC 2.5.1.17). Catalysed by cob(I)alamin adenosyltransferase: KM031_11750; cob(I)alamin adenosyltransferase: cobO.

This pathway is Metabolic pathways - Gemmobacter fulvus.
KEGG pathway gfu01100
